Folate biosynthesis in Escherichia coli O157:H7 (strain TW14359 / EHEC)
Subsystem of Path2Models BMID000000142028, a genome-scale metabolic model of Escherichia coli O157:H7 (strain TW14359 / EHEC). It holds 27 reactions and 19 genes.
The model assigns no subsystems; reactions are grouped by the KEGG pathway of their KEGG reaction, so a group may be only a fragment of its pathway. Arrows are two-way because the pipeline did not curate directions.

reaction | equation | compartment | EC | gene rule | PMID
MNXR14999_i: dihydrofolate:NAD+ oxidoreductase | H(+) + NADH(2-) + folate <=> dihydrofolate(2-) + NAD(+) | intracellular | 1.5.1.3 | ECSP_0051 | -
MNXR14705_i: 5,6,7,8-tetrahydrofolate:NAD+ oxidoreductase | H(+) + NADH(2-) + dihydrofolate(2-) <=> (6S)-5,6,7,8-tetrahydrofolate + NAD(+) | intracellular | 1.5.1.3 | ECSP_0051 or ECSP_2170 | -
MNXR14706_i: 5,6,7,8-tetrahydrofolate:NAD+ oxidoreductase | 2 H(+) + 2 NADH(2-) + folate <=> (6S)-5,6,7,8-tetrahydrofolate + 2 NAD(+) | intracellular | 1.5.1.3 | ECSP_0051 | -
MNXR1561_i: 5,6,7,8-tetrahydrofolate:NADP+ oxidoreductase | H(+) + dihydrofolate(2-) + NADPH <=> NADP(+) + (6S)-5,6,7,8-tetrahydrofolate | intracellular | 1.5.1.3 | ECSP_0051 or ECSP_2170 | -
MNXR2269_i: dihydrofolate:NADP+ oxidoreductase | H(+) + NADPH + folate <=> dihydrofolate(2-) + NADP(+) | intracellular | 1.5.1.3 | ECSP_0051 | -
MNXR32670_i: 7,8-dihydropteroate:L-glutamate ligase (ADP-forming) | H(+) + dihydrofolate(2-) + ADP + phosphate <=> ATP + L-glutamate + 7,8-dihydropteroate | intracellular | 6.3.2.12, 6.3.2.17 | ECSP_3190 | -
MNXR55231_i: 2-amino-4-hydroxy-6-hydroxymethyl-7,8-dihydropteridine-diphosphate:4-aminobenzoate 2-amino-4-hydroxydihydropteridine-6-methenyltransferase | 2-Amino-4-hydroxy-6-hydroxymethyl-7,8-dihydropteridine diphosphate + 4-aminobenzoate <=> diphosphate(3-) + 7,8-dihydropteroate | intracellular | 2.5.1.15 | ECSP_4152 | -
MNXR1587_i: 2-amino-4-hydroxy-6-hydroxymethyl-7,8-dihydropteridine:4-aminobenzoate 2-amino-4-hydroxydihydropteridine-6-methenyltransferase | H2O + 7,8-dihydropteroate <=> 4-aminobenzoate + 2-amino-6-(hydroxymethyl)-7,8-dihydropteridin-4-ol | intracellular | 2.5.1.15 | ECSP_4152 | -
MNXR55638_i: ATP:2-amino-4-hydroxy-6-hydroxymethyl-7,8-dihydropteridine 6'-pyrophosphotransferase | H(+) + 2-Amino-4-hydroxy-6-hydroxymethyl-7,8-dihydropteridine diphosphate + AMP <=> ATP + 2-amino-6-(hydroxymethyl)-7,8-dihydropteridin-4-ol | intracellular | 2.7.6.3 | ECSP_0143 | -
MNXR1567_i: 2-amino-4-hydroxy-6-(D-erythro-1,2,3-trihydroxypropyl)-7,8-dihydropteridine glycolaldehyde-lyase | 7,8-dihydroneopterin <=> glycolaldehyde + 2-amino-6-(hydroxymethyl)-7,8-dihydropteridin-4-ol | intracellular | 4.1.2.25 | ECSP_4031 | -
MNXR467_i: 4-amino-4-deoxychorismate pyruvate-lyase | H(+) + pyruvate + 4-aminobenzoate <=> 4-amino-4-deoxychorismate(1-) | intracellular | 4.1.3.38 | ECSP_1397 | -
MNXR30623_i: chorismate:L-glutamine aminotransferase | chorismate(2-) + L-glutamine zwitterion <=> 4-amino-4-deoxychorismate(1-) + L-glutamate | intracellular | 2.6.1.85 | ECSP_2385 or ECSP_4318 | -
MNXR36005_i: Tetrahydrofolyl-[Glu](n):L-glutamate gamma-ligase (ADP-forming) | Tetrahydrofolyl-[Glu](n) + ATP + L-glutamate <=> Tetrahydrofolyl-[Glu](n) + ADP + phosphate | intracellular | 6.3.2.17 | ECSP_3190 | -
MNXR55940_i: Tetrahydrofolate:L-glutamate gamma-ligase (ADP-forming) | ATP + (6S)-5,6,7,8-tetrahydrofolate + L-glutamate <=> a tetrahydrofolate-glutamate + ADP + phosphate | intracellular | 6.3.2.17 | ECSP_3190 | -
MNXR61132_i: GTP 8,9-lyase (cyclic pyranopterin monophosphate-forming) | H2O + GTP <=> diphosphate(3-) + cyclic pyranopterin monophosphate hydrate | intracellular | 4.1.99.18 | ECSP_0877 or ECSP_0879 | -
MNXR61133_i: R09395 | cyclic pyranopterin monophosphate hydrate + 2 a sulfur acceptor <=> Molybdopterin | intracellular | - | ECSP_0880 or ECSP_0881 | -
MNXR14707_i: 5,6,7,8-tetrahydrofolate:NADP+ oxidoreductase | 2 H(+) + 2 NADPH + folate <=> 2 NADP(+) + (6S)-5,6,7,8-tetrahydrofolate | intracellular | 1.5.1.3 | ECSP_0051 | -
MNXR8748_i: 7-aminomethyl-7-carbaguanine:NADP+ oxidoreductase | 3 H(+) + 7-cyano-7-deazaguanine + 2 NADPH <=> 7-ammoniomethyl-7-deazaguanine + 2 NADP(+) | intracellular | 1.7.1.13 | ECSP_3746 | -
MNXR59148_i: GTP 8,9-hydrolase | H(+) + H2O + GTP <=> Formamidopyrimidine nucleoside triphosphate | intracellular | 3.5.4.16 | ECSP_3031 | -
MNXR59764_i: formamidopyrimidine nucleoside triphosphate amidohydrolase | H2O + Formamidopyrimidine nucleoside triphosphate <=> 2 H(+) + formate + triaminopyrimidine triphosphate | intracellular | 3.5.4.16 | ECSP_3031 | -
MNXR59765_i: 2,5-Diaminopyrimidine nucleoside triphosphate mutase | H(+) + triaminopyrimidine triphosphate <=> 2,5-Diamino-6-(5'-triphosphoryl-3',4'-trihydroxy-2'-oxopentyl)- amino-4-oxopyrimidine | intracellular | 3.5.4.16 | ECSP_3031 | -
MNXR59688_i: 2-Amino-4-hydroxy-6-(erythro-1,2,3-trihydroxypropyl) dihydropteridine triphosphate hydrolase | H(+) + H2O + 7,8-dihydroneopterin 3'-triphosphate(4-) <=> 2,5-Diamino-6-(5'-triphosphoryl-3',4'-trihydroxy-2'-oxopentyl)- amino-4-oxopyrimidine | intracellular | 3.5.4.16 | ECSP_3031 | -
MNXR19155_i: 7-carboxy-7-carbaguanine:ammonia ligase (ADP-forming) | H(+) + H2O + 7-cyano-7-deazaguanine + ADP + phosphate <=> NH4(+) + ATP + 7-carboxy-7-deazaguanine | intracellular | 6.3.4.20 | ECSP_0512 | -
MNXR61298_i: 6-carboxy-5,6,7,8-tetrahydropterin ammonia-lyase | H(+) + 6-carboxy-5,6,7,8-tetrahydropterin <=> NH4(+) + 7-carboxy-7-deazaguanine | intracellular | 4.3.99.3 | ECSP_3726 | -
MNXR603_i: 2-Amino-4-hydroxy-6-(erythro-1,2,3-trihydroxypropyl) dihydropteridine triphosphate phosphohydrolase (alkaline optimum) | 3 H2O + 7,8-dihydroneopterin 3'-triphosphate(4-) <=> 2 H(+) + 3 phosphate + 7,8-dihydroneopterin | intracellular | 3.1.3.1 | ECSP_0445 | -
MNXR4511_i: 2-amino-4-hydroxy-6-(erythro-1,2,3-trihydroxypropyl) dihydropteridine triphosphate lyase | H(+) + triphosphate(4-) + 6-pyruvoyl-5,6,7,8-tetrahydropterin <=> H(+) + 7,8-dihydroneopterin 3'-triphosphate(4-) | intracellular | 4.2.3.12 | ECSP_3714 | -
MNXR19140_i: 7,8-dihydroneopterin 3'-triphosphate acetaldehyde-lyase (6-carboxy-5,6,7,8-tetrahydropterin and triphosphate-forming) | H(+) + H2O + 7,8-dihydroneopterin 3'-triphosphate(4-) <=> 2 H(+) + 6-carboxy-5,6,7,8-tetrahydropterin + triphosphate(4-) + acetaldehyde | intracellular | 4.1.2.50 | ECSP_3714 | -

Genes: ECSP_0051, ECSP_2170, ECSP_2385, ECSP_4318, ECSP_1397, ECSP_3190, ECSP_4152, ECSP_0143, ECSP_4031, ECSP_3031, ECSP_0445, ECSP_3714, ECSP_0877, ECSP_0879, ECSP_0880, ECSP_0881, ECSP_3726, ECSP_0512, ECSP_3746